Synechocystis sp. PCC 6803_GCF_001318385.1.seed (wupeng1998/PEAR): Valine, leucine and isoleucine biosynthesis
Organism: Synechocystis sp. PCC 6803
12 reactions and 9 genes.
The model file names no subsystems; reactions are grouped by the subsystem or pathway that their identifiers have in BiGG, VMH, KEGG or MetaCyc, so a group may be only a fragment of its pathway.

1. acetyl-CoA:3-methyl-2-oxobutanoate C-acetyltransferase (thioester-hydrolysing, carboxymethyl-forming), EC 2.3.3.13, 4.1.3.12
   H2O + Acetyl-CoA + 3-Methyl-2-oxobutanoate -> CoA + H+ + 2-Isopropylmalate  (cytosol)
   Genes: WP_010873307.1

2. 2-Isopropylmalate hydro-lyase, EC 4.2.1.33
   2-Isopropylmalate <-> H2O + 2-Isopropylmaleate  (cytosol)
   Genes: (WP_010872920.1 and WP_010874219.1) or WP_010874219.1 or WP_010872920.1

3. 3-Isopropylmalate hydro-lyase, EC 4.2.1.33
   3-Isopropylmalate <-> H2O + 2-Isopropylmaleate  (cytosol)
   Genes: (WP_010872920.1 and WP_010874219.1) or WP_010874219.1 or WP_010872920.1

4. (R)-2,3-Dihydroxy-3-methylpentanoate:NADP+ oxidoreductase (isomerizing), EC 1.1.1.86
   NADP + 2,3-Dihydroxy-3-methylvalerate <-> NADPH + H+ + (R)-3-Hydroxy-3-methyl-2-oxopentanoate  (cytosol)
   Genes: WP_014407160.1

5. 3-Isopropylmalate:NAD+ oxidoreductase, EC 1.1.1.85
   NAD + 3-Isopropylmalate <-> NADH + H+ + 2-isopropyl-3-oxosuccinate  (cytosol)
   Genes: WP_010872653.1

6. 2-Oxo-4-methyl-3-carboxypentanoate decarboxylation
   H+ + 2-isopropyl-3-oxosuccinate -> CO2 + 4MOP  (cytosol)

7. (R)-2,3-Dihydroxy-3-methylpentanoate hydro-lyase, EC 4.2.1.9
   2,3-Dihydroxy-3-methylvalerate -> H2O + 3MOP  (cytosol)
   Genes: WP_010874288.1

8. (2R,3S)-3-methylmalate:NAD+ oxidoreductase, EC 1.1.1.85
   NADH + CO2 + 2-Oxobutyrate <-> NAD + D-erythro-3-Methylmalate  (cytosol)
   Genes: WP_010872653.1

9. (R)-2,3-Dihydroxy-3-methylbutanoate:NADP+ oxidoreductase (isomerizing), EC 1.1.1.86
   NADP + 2,3-Dihydroxy-isovalerate <-> NADPH + H+ + 2-Oxo-3-hydroxyisovalerate  (cytosol)
   Genes: WP_014407160.1

10. rxn05109, EC 2.3.1.182
   H2O + Pyruvate + Acetyl-CoA -> CoA + H+ + D-Citramalate  (cytosol)
   Genes: WP_010872983.1

11. pyruvate:2-oxobutanoate acetaldehydetransferase (decarboxylating), EC 2.2.1.6
   Pyruvate + H+ + 2-Oxobutyrate -> CO2 + 2-Aceto-2-hydroxybutanoate  (cytosol)
   Genes: WP_014407139.1 or WP_010872604.1

12. (S)-2-Aceto-2-hydroxybutanoate:NADP+ oxidoreductase (isomerizing), EC 1.1.1.86, 5.4.99.3
   2-Aceto-2-hydroxybutanoate -> (R)-3-Hydroxy-3-methyl-2-oxopentanoate  (cytosol)